Cardiolipin Biosynthesis CL(16:0/14:0/22:6(4Z,7Z,10Z,13Z,16Z,19Z)/14:0) (SMP0280200)

Organism: Mus musculus
Category: Metabolite Pathway / Metabolic

Summary:
Cardiolipin (CL) is an important component of the inner mitochondrial membrane where it constitutes about 20% of the total lipid composition. It is essential for the optimal function of numerous enzymes that are involved in mitochondrial energy metabolism (Wikipedia). Cardiolipin biosynthesis occurs mainly in the mitochondria, but there also exists an alternative synthesis route for CDP-diacylglycerol that takes place in the endoplasmic reticulum. This second route may supplement this pathway. All membrane-localized enzymes are coloured dark green in the image. First, dihydroxyacetone phosphate (or glycerone phosphate) from glycolysis is used by the cytosolic enzyme glycerol-3-phosphate dehydrogenase [NAD(+)] to synthesize sn-glycerol 3-phosphate. Second, the mitochondrial outer membrane enzyme glycerol-3-phosphate acyltransferase esterifies an acyl-group to the sn-1 position of sn-glycerol 3-phosphate to form 1-acyl-sn-glycerol 3-phosphate (lysophosphatidic acid or LPA). Third, the enzyme 1-acyl-sn-glycerol-3-phosphate acyltransferase converts LPA into phosphatidic acid (PA or 1,2-diacyl-sn-glycerol 3-phosphate) by esterifying an acyl-group to the sn-2 position of the glycerol backbone. PA is then transferred to the inner mitochondrial membrane to continue cardiolipin synthesis. Fourth, magnesium-dependent phosphatidate cytidylyltransferase catalyzes the conversion of PA into CDP-diacylglycerol. Fifth, CDP-diacylglycerol--glycerol-3-phosphate 3-phosphatidyltransferase synthesizes phosphatidylglycerophosphate (PGP). Sixth, phosphatidylglycerophosphatase and protein-tyrosine phosphatase dephosphorylates PGP to form phosphatidylglycerol (PG). Last, cardiolipin synthase catalyzes the synthesis of cardiolipin by transferring a phosphatidyl group from a second CDP-diacylglycerol to PG. It requires a divalent metal cation cofactor.

Reactions among these elements:
1. Dihydroxyacetone phosphate + NADH => Glycerol 3-phosphate + NAD; catalyst: Glycerol-3-phosphate dehydrogenase [NAD(+)], cytoplasmic (Gpd1)

Proteins:
Glycerol-3-phosphate dehydrogenase [NAD(+)], cytoplasmic (Gpd1, P13707); Glycerol-3-phosphate dehydrogenase [NAD(+)], cytoplasmic (Gpd1, Q5DTS5); 1-Acyl-sn-glycerol-3-phosphate acyltransferase epsilon (Agpat5, Q9D1E8); 1-acyl-sn-glycerol-3-phosphate acyltransferase epsilon (Agpat5, Q8CGN6); Phosphatidate cytidylyltransferase 2 (Cds2, Q99L43); Phosphatidate cytidylyltransferase 2 (Cds2, Q6NSU1); CDP-diacylglycerol--glycerol-3-phosphate 3-phosphatidyltransferase, mitochondrial (Pgs1, Q8BHF7); CDP-diacylglycerol--glycerol-3-phosphate 3-phosphatidyltransferase, mitochondrial (Pgs1, Q8R4R7); Phosphatidylglycerophosphatase and protein-tyrosine phosphatase 1 (Ptpmt1, Q66GT5); Phosphatidylglycerophosphatase and protein-tyrosine phosphatase 1 (Ptpmt1, Q9D622); Glycerol-3-phosphate acyltransferase; Cardiolipin synthase

Genes in the diagram:
Gpam, Crls1

Metabolites:
CDP-DG(16:0/14:0); Coenzyme A; Cytidine monophosphate; Cytidine triphosphate; Dihydroxyacetone phosphate; Glycerol 3-phosphate; Hydrogen Ion; LysoPA(16:0/0:0); NAD; NADH; PA(16:0/14:0); PG(16:0/16:0); PGP(16:0/14:0); Phosphate; Pyrophosphate; Tetradecanoyl-CoA ; Water

References:
PMID 3027100, PMID 3755721, PMID 3015943, PMID 1721057, PMID 16682971, PMID 16141072